GCF_009874145.1 (pascalaldo/bigg_models_data): Glyoxylate and dicarboxylate metabolism
Organism: an organism or community that the file does not name
3 reactions and 2 genes.
The model file names no subsystems; reactions are grouped by the subsystem or pathway that their identifiers have in BiGG, VMH, KEGG or MetaCyc, so a group may be only a fragment of its pathway.

1. Glycolate oxidase, EC 1.1.3.15
   Glycolate + O2 => Glyoxylate + Hydrogen peroxide  (cytosol)

2. Serine-glyoxilate aminotransferase, EC 2.6.1.45
   Glyoxylate + L-Serine <=> Glycine + Hydroxypyruvate  (cytosol)
   Genes: CLOINNGCF_009874145_21185

3. (3R)-3-Hydroxybutanoyl-CoA hydro-lyase, EC 4.2.1.55
   (R)-3-Hydroxybutyryl-CoA <=> Crotonoyl-CoA + H2O  (cytosol)
   Genes: CLOINNGCF_009874145_00170